blankName (bioengtaltech/eciYali5-GEM): Model specific
Organism: Yarrowia lipolytica CLIB122
20 reactions.

1. Non-growth associated maintenance (NGAM)
   ATP → ADP + phosphate  (cytoplasm)

2. protein pseudoreaction
   0.106889 L-valine + 0.351371 L-alanine + 0.150877 L-glutamine + 0.115402 L-aspartate + 0.315488 L-glycine + 0.0776811 L-arginine + 0.115383 L-asparagine + 0.176137 L-serine + 0.00224703 L-cysteine + 0.150895 L-glutamate + 0.0333349 L-histidine + 0.0273653 L-methionine + 0.0560311 L-isoleucine + 0.127676 L-proline + 0.130256 L-threonine + 0.00133263 L-tryptophan + 0.120364 L-leucine + 0.170136 L-lysine + 0.0510848 L-phenylalanine + 0.0255402 L-tyrosine → 0.618677 protein  (cytoplasm)

3. lipid pseudoreaction
   0.0112714 ergosterol [cytoplasm] + 5.32273e-05 ergosteryl palmitoleate [lipid particle] + 0.000162343 ergosteryl oleate [lipid particle] + 0.00104698 phosphatidyl-L-serine [endoplasmic reticulum membrane] + 0.00665873 triglyceride [lipid particle] + 0.00167772 fatty acid [lipid particle] + 0.00191618 1-phosphatidyl-1D-myo-inositol [endoplasmic reticulum membrane] + 0.000448173 cardiolipin [mitochondrial membrane] + 0.00537648 phosphatidylethanolamine [lipid particle] + 0.00757956 phosphatidylcholine [lipid particle] + 0.00180919 phosphatidate [lipid particle] → 0.532273 lipids [cytoplasm]

4. Acyl-CoAs pool
   0.096 palmitoyl-CoA + 0.52 linoleoyl-CoA + 0.384 oleoyl-CoA → acyl-CoA  (endoplasmic reticulum membrane)

5. Acyl-CoAs pool (reversible)
   acyl-CoA → 0.096 palmitoyl-CoA + 0.52 linoleoyl-CoA + 0.384 oleoyl-CoA  (endoplasmic reticulum membrane)

6. Acyl-CoAs pool
   0.096 palmitoyl-CoA + 0.384 oleoyl-CoA + 0.52 linoleoyl-CoA → acyl-CoA  (lipid particle)

7. Acyl-CoAs pool (reversible)
   acyl-CoA → 0.096 palmitoyl-CoA + 0.384 oleoyl-CoA + 0.52 linoleoyl-CoA  (lipid particle)

8. Acyl-CoAs pool
   0.384 oleoyl-CoA + 0.096 palmitoyl-CoA + 0.52 linoleoyl-CoA → acyl-CoA  (mitochondrial membrane)

9. Acyl-CoAs pool (reversible)
   acyl-CoA → 0.384 oleoyl-CoA + 0.096 palmitoyl-CoA + 0.52 linoleoyl-CoA  (mitochondrial membrane)

10. Fatty acids pool
   0.096 palmitate + 0.384 oleate + 0.52 linoleate → fatty acid  (endoplasmic reticulum membrane)

11. Fatty acids pool (reversible)
   fatty acid → 0.096 palmitate + 0.384 oleate + 0.52 linoleate  (endoplasmic reticulum membrane)

12. Fatty acids pool
   0.384 oleate + 0.096 palmitate + 0.52 linoleate → fatty acid  (cell envelope)

13. Fatty acids pool (reversible)
   fatty acid → 0.384 oleate + 0.096 palmitate + 0.52 linoleate  (cell envelope)

14. Fatty acids pool
   0.096 palmitate + 0.384 oleate + 0.52 linoleate → fatty acid  (lipid particle)

15. Fatty acids pool (reversible)
   fatty acid → 0.096 palmitate + 0.384 oleate + 0.52 linoleate  (lipid particle)

16. Fatty acids pool
   0.096 palmitate + 0.384 oleate + 0.52 linoleate → fatty acid  (mitochondrion)

17. Fatty acids pool (reversible)
   fatty acid → 0.096 palmitate + 0.384 oleate + 0.52 linoleate  (mitochondrion)

18. Fatty acids pool
   0.096 palmitate + 0.384 oleate + 0.52 linoleate → fatty acid  (mitochondrial membrane)

19. Fatty acids pool (reversible)
   fatty acid → 0.096 palmitate + 0.384 oleate + 0.52 linoleate  (mitochondrial membrane)

Boundary reactions, cytoplasm, leaves the system: biomass.